Transport, extracellular in Bacillus cereus BGSC 6E1 (part 1 of 2)
Subsystem of AGORA2 Bacillus cereus BGSC 6E1, a genome-scale metabolic model of Bacillus cereus BGSC 6E1, version 2.01. It holds 205 reactions and 231 genes.

reaction | equation | compartment | EC | gene rule | PMID
2-Hydroxyphenylacetate transport in via proton symport reversible | 2-Hydroxyphenylacetate [extracellular space] + proton [extracellular space] <=> 2-Hydroxyphenylacetate [cytosol] + proton [cytosol] | several | - | - | -
2-Oxobutanoate transport via proton symport, reversible | 2-Oxobutanoate [extracellular space] + proton [extracellular space] <=> 2-Oxobutanoate [cytosol] + proton [cytosol] | several | - | - | -
3-Hydroxyphenylacetate transport in via proton symport reversible | 3-Hydroxyphenylacetate [extracellular space] + proton [extracellular space] <=> 3-Hydroxyphenylacetate [cytosol] + proton [cytosol] | several | - | - | -
(3,4-dihydroxyphenyl)acetate transport in via proton symport reversible | (3,4-dihydroxyphenyl)acetate [extracellular space] + proton [extracellular space] <=> (3,4-dihydroxyphenyl)acetate [cytosol] + proton [cytosol] | several | - | - | -
5-aminosalicylic acid permease | 5-Aminosalicylic Acid (Mesalamine) [extracellular space] <=> 5-Aminosalicylic Acid (Mesalamine) [cytosol] | several | - | - | -
5-Fluorouracil transport via Faciliated Diffusion | 5-Fluorouracil [extracellular space] <=> 5-Fluorouracil [cytosol] | several | - | - | -
Transport of 4-Aminobutyrate  via Proton Symport, Reversible | 4-Aminobutanoate [extracellular space] + proton [extracellular space] <=> 4-Aminobutanoate [cytosol] + proton [cytosol] | several | - | BCERE0004_RS17945 | -
N-Acetyl-5-Aminosalicylic Acid permease | N-Acetyl-5-Aminosalicylic Acid [cytosol] <=> N-Acetyl-5-Aminosalicylic Acid [extracellular space] | several | - | - | -
Acetoacetate Transport via Proton Symport | Acetoacetate [extracellular space] + proton [extracellular space] <=> Acetoacetate [cytosol] + proton [cytosol] | several | - | BCERE0004_RS15920 | -
Acetaldehyde Reversible Transport | Acetaldehyde [extracellular space] <=> Acetaldehyde [cytosol] | several | - | - | -
N-Acetyl-D-glucosamine transport via PEP:Pyr PTS | N-acetyl-D-glucosamine [extracellular space] + Phosphoenolpyruvate [cytosol] => N-acetyl-D-glucosamine 6-phosphate(2-) [cytosol] + Pyruvate [cytosol] | several | 2.7.1.69 | BCERE0004_RS19580 and unknown gene and (BCERE0004_RS19570 or BCERE0004_RS02375) and (BCERE0004_RS02375 or BCERE0004_RS19570) | -
Transport of Pyruvate Reversible via Proton Symport | proton [extracellular space] + Pyruvate [extracellular space] <=> proton [cytosol] + Pyruvate [cytosol] | several | - | - | -
N-Acetylisoniazid permease | N-Acetylisoniazid [cytosol] <=> N-Acetylisoniazid [extracellular space] | several | - | - | -
R acetoin diffusion | (R)-Acetoin [extracellular space] <=> (R)-Acetoin [cytosol] | several | - | - | -
acetate transporter | Acetate [extracellular space] <=> Acetate [cytosol] | several | - | - | -
Adenosine Transport Cnt3 | Adenosine [extracellular space] + proton [extracellular space] <=> Adenosine [cytosol] + proton [cytosol] | several | - | BCERE0004_RS25545 | -
Adenosylcobalamin transport via ABC system | Adenosylcobalamin [extracellular space] + ATP [cytosol] + Water [cytosol] => Adenosylcobalamin [cytosol] + ADP [cytosol] + proton [cytosol] + hydrogenphosphate [cytosol] | several | - | 526970.3.5700_54.peg or 526970.3.5702_55.peg | -
2-oxoglutarate reversible transport via symport | 2-Oxoglutarate [extracellular space] + proton [extracellular space] <=> 2-Oxoglutarate [cytosol] + proton [cytosol] | several | - | BCERE0004_RS11925 or WP_000991768.1 | -
L-alanyl-L-aspartate transport via ABC system | L-alanyl-L-aspartate [extracellular space] + ATP [cytosol] + Water [cytosol] => ADP [cytosol] + L-alanyl-L-aspartate [cytosol] + proton [cytosol] + hydrogenphosphate [cytosol] | several | - | (BCERE0004_RS01180 or BCERE0004_RS05680) or (BCERE0004_RS11295 or BCERE0004_RS05670 or BCERE0004_RS04200 or BCERE0004_RS00835 or BCERE0004_RS10745) or (BCERE0004_RS05675 or BCERE0004_RS01175 or BCERE0004_RS03300) or (BCERE0004_RS00790 or BCERE0004_RS08690 or BCERE0004_RS00785 or BCERE0004_RS00820 or BCERE0004_RS03320 or BCERE0004_RS04020 or BCERE0004_RS05660 or BCERE0004_RS09615 or BCERE0004_RS17280 or BCERE0004_RS17290 or BCERE0004_RS01155 or BCERE0004_RS08600 or BCERE0004_RS17285 or BCERE0004_RS05690 or BCERE0004_RS13470) | -
L-alanyl-L-glutamine transport via ABC system | L-alanyl-L-glutamine [extracellular space] + ATP [cytosol] + Water [cytosol] => ADP [cytosol] + L-alanyl-L-glutamine [cytosol] + proton [cytosol] + hydrogenphosphate [cytosol] | several | - | (BCERE0004_RS05680 or BCERE0004_RS01180) or (BCERE0004_RS04200 or BCERE0004_RS05670 or BCERE0004_RS11295 or BCERE0004_RS10745 or BCERE0004_RS00835) or (BCERE0004_RS03300 or BCERE0004_RS01175 or BCERE0004_RS05675) or (BCERE0004_RS03320 or BCERE0004_RS00820 or BCERE0004_RS04020 or BCERE0004_RS05660 or BCERE0004_RS08690 or BCERE0004_RS00790 or BCERE0004_RS00785 or BCERE0004_RS09615 or BCERE0004_RS17280 or BCERE0004_RS17290 or BCERE0004_RS01155 or BCERE0004_RS05690 or BCERE0004_RS17285 or BCERE0004_RS13470 or BCERE0004_RS08600) | -
L-alanyl-L-glutamate transport via ABC system | L-alanyl-L-glutamate [extracellular space] + ATP [cytosol] + Water [cytosol] => ADP [cytosol] + L-alanyl-L-glutamate [cytosol] + proton [cytosol] + hydrogenphosphate [cytosol] | several | - | (BCERE0004_RS05680 or BCERE0004_RS01180) or (BCERE0004_RS10745 or BCERE0004_RS00835 or BCERE0004_RS05670 or BCERE0004_RS04200 or BCERE0004_RS11295) or (BCERE0004_RS03300 or BCERE0004_RS01175 or BCERE0004_RS05675) or (BCERE0004_RS17280 or BCERE0004_RS17290 or BCERE0004_RS09615 or BCERE0004_RS04020 or BCERE0004_RS05660 or BCERE0004_RS03320 or BCERE0004_RS00820 or BCERE0004_RS00785 or BCERE0004_RS00790 or BCERE0004_RS08690 or BCERE0004_RS13470 or BCERE0004_RS17285 or BCERE0004_RS05690 or BCERE0004_RS08600 or BCERE0004_RS01155) | -
L-alanylglycine transport via ABC system | L-alanylglycine [extracellular space] + ATP [cytosol] + Water [cytosol] => ADP [cytosol] + L-alanylglycine [cytosol] + proton [cytosol] + hydrogenphosphate [cytosol] | several | - | (BCERE0004_RS01180 or BCERE0004_RS05680) or (BCERE0004_RS11295 or BCERE0004_RS04200 or BCERE0004_RS05670 or BCERE0004_RS00835 or BCERE0004_RS10745) or (BCERE0004_RS05675 or BCERE0004_RS01175 or BCERE0004_RS03300) or (BCERE0004_RS17280 or BCERE0004_RS17290 or BCERE0004_RS09615 or BCERE0004_RS05660 or BCERE0004_RS04020 or BCERE0004_RS03320 or BCERE0004_RS00820 or BCERE0004_RS00785 or BCERE0004_RS00790 or BCERE0004_RS08690 or BCERE0004_RS13470 or BCERE0004_RS05690 or BCERE0004_RS17285 or BCERE0004_RS08600 or BCERE0004_RS01155) | -
L-alanyl-L-histidine transport via ABC system | L-alanyl-L-histidine [extracellular space] + ATP [cytosol] + Water [cytosol] => ADP [cytosol] + L-alanyl-L-histidine [cytosol] + proton [cytosol] + hydrogenphosphate [cytosol] | several | - | (BCERE0004_RS05680 or BCERE0004_RS01180) or (BCERE0004_RS11295 or BCERE0004_RS04200 or BCERE0004_RS05670 or BCERE0004_RS00835 or BCERE0004_RS10745) or (BCERE0004_RS03300 or BCERE0004_RS01175 or BCERE0004_RS05675) or (BCERE0004_RS09615 or BCERE0004_RS17290 or BCERE0004_RS17280 or BCERE0004_RS08690 or BCERE0004_RS00790 or BCERE0004_RS00785 or BCERE0004_RS03320 or BCERE0004_RS00820 or BCERE0004_RS04020 or BCERE0004_RS05660 or BCERE0004_RS08600 or BCERE0004_RS05690 or BCERE0004_RS17285 or BCERE0004_RS13470 or BCERE0004_RS01155) | -
L-alanyl-L-leucine transport via ABC system | L-alanyl-L-leucine [extracellular space] + ATP [cytosol] + Water [cytosol] => ADP [cytosol] + L-alanyl-L-leucine [cytosol] + proton [cytosol] + hydrogenphosphate [cytosol] | several | - | (BCERE0004_RS01180 or BCERE0004_RS05680) or (BCERE0004_RS11295 or BCERE0004_RS05670 or BCERE0004_RS04200 or BCERE0004_RS00835 or BCERE0004_RS10745) or (BCERE0004_RS03300 or BCERE0004_RS01175 or BCERE0004_RS05675) or (BCERE0004_RS00785 or BCERE0004_RS08690 or BCERE0004_RS00790 or BCERE0004_RS05660 or BCERE0004_RS04020 or BCERE0004_RS03320 or BCERE0004_RS00820 or BCERE0004_RS17280 or BCERE0004_RS17290 or BCERE0004_RS09615 or BCERE0004_RS01155 or BCERE0004_RS08600 or BCERE0004_RS13470 or BCERE0004_RS17285 or BCERE0004_RS05690) | -
L-alanyl-L-threonine transport via ABC system | L-alanyl-L-threonine [extracellular space] + ATP [cytosol] + Water [cytosol] => ADP [cytosol] + L-alanyl-L-threonine [cytosol] + proton [cytosol] + hydrogenphosphate [cytosol] | several | - | (BCERE0004_RS05680 or BCERE0004_RS01180) or (BCERE0004_RS11295 or BCERE0004_RS04200 or BCERE0004_RS05670 or BCERE0004_RS00835 or BCERE0004_RS10745) or (BCERE0004_RS01175 or BCERE0004_RS05675 or BCERE0004_RS03300) or (BCERE0004_RS13470 or BCERE0004_RS05690 or BCERE0004_RS17285 or BCERE0004_RS08600 or BCERE0004_RS01155 or BCERE0004_RS17280 or BCERE0004_RS17290 or BCERE0004_RS09615 or BCERE0004_RS05660 or BCERE0004_RS04020 or BCERE0004_RS03320 or BCERE0004_RS00820 or BCERE0004_RS00785 or BCERE0004_RS08690 or BCERE0004_RS00790) | -
Alanine-Sodium symporter | L-alanine [extracellular space] + Sodium [extracellular space] <=> L-alanine [cytosol] + Sodium [cytosol] | several | - | BCERE0004_RS03410 or BCERE0004_RS24775 or BCERE0004_RS24895 or BCERE0004_RS13560 or BCERE0004_RS24900 | -
arbutin transport via PEP:Pyr PTS | Arbutin [extracellular space] + Phosphoenolpyruvate [cytosol] => Arbutin 6-phosphate [cytosol] + Pyruvate [cytosol] | several | - | unknown genes and BCERE0004_RS19580 and unknown gene | -
L-arginine transport via ABC system | L-arginine [extracellular space] + ATP [cytosol] + Water [cytosol] => ADP [cytosol] + L-arginine [cytosol] + proton [cytosol] + hydrogenphosphate [cytosol] | several | 3.6.3.21 | 526970.3.5537_29.peg or 526970.3.5538_28.peg or 526970.3.5539.peg | -
Y+Lat2 Utilized Transport | L-arginine [extracellular space] + Ornithine [cytosol] <=> L-arginine [cytosol] + Ornithine [extracellular space] | several | - | 526970.3.3474.peg | -
L arginine transport in via proton symport | L-arginine [extracellular space] + proton [extracellular space] => L-arginine [cytosol] + proton [cytosol] | several | - | BCERE0004_RS02225 or BCERE0004_RS03085 or BCERE0004_RS03385 or BCERE0004_RS14225 | -
arsenobetaine transport in via ABC system | Arsenobetaine [extracellular space] + ATP [cytosol] + Water [cytosol] => ADP [cytosol] + Arsenobetaine [cytosol] + proton [cytosol] + hydrogenphosphate [cytosol] | several | - | (BCERE0004_RS10800 or BCERE0004_RS13185) and (BCERE0004_RS10795 or BCERE0004_RS13190) and (BCERE0004_RS13195 or BCERE0004_RS10800) | -
arsenobetaine transport in via proton symport | Arsenobetaine [extracellular space] + proton [extracellular space] <=> Arsenobetaine [cytosol] + proton [cytosol] | several | - | BCERE0004_RS02990 or BCERE0004_RS25565 | -
L-asparagine reversible transport via proton symport | L-asparagine [extracellular space] + proton [extracellular space] <=> L-asparagine [cytosol] + proton [cytosol] | several | - | - | -
arsenite transport via diffusion | arsenite [extracellular space] <=> arsenite [cytosol] | several | - | BCERE0004_RS25495 or BCERE0004_RS24040 or BCERE0004_RS16680 | -
Arsenate transport via permease | arsenate [extracellular space] <=> arsenate [cytosol] | several | - | BCERE0004_RS16680 or BCERE0004_RS25495 or BCERE0004_RS24040 | -
L-aspartate reversible transport via proton symport | L-aspartate [extracellular space] + proton [extracellular space] <=> L-aspartate [cytosol] + proton [cytosol] | several | - | BCERE0004_RS06795 or BCERE0004_RS08450 | -
Transport of (R)-3-hydroxybutanoate [extraorganism-cytosol](passive) | (R)-3-hydroxybutyrate [extracellular space] <=> (R)-3-hydroxybutyrate [cytosol] | several | - | BCERE0004_RS10515 or BCERE0004_RS14085 | -
R R butanediol transport inout via diffusion reversible | R R 2 3 Butanediol [cytosol] <=> R R 2 3 Butanediol [extracellular space] | several | - | - | -
Biotin transport via ABC system | ATP [cytosol] + Biotin [extracellular space] + Water [cytosol] => ADP [cytosol] + Biotin [cytosol] + proton [cytosol] + hydrogenphosphate [cytosol] | several | - | 526970.3.372_16.peg | -
butanesulfonate transport via ABC system | ATP [cytosol] + butanesulfonate [extracellular space] + Water [cytosol] => ADP [cytosol] + butanesulfonate [cytosol] + proton [cytosol] + hydrogenphosphate [cytosol] | several | - | BCERE0004_RS13665 and BCERE0004_RS13655 and BCERE0004_RS13660 | -
Butyrate Transport via Proton Symport, Reversible | Butyrate [extracellular space] + proton [extracellular space] <=> Butyrate [cytosol] + proton [cytosol] | several | - | BCERE0004_RS15920 | -
Benzamide transport via proton symport | Benzamide [extracellular space] + proton [extracellular space] <=> Benzamide [cytosol] + proton [cytosol] | several | - | - | -
beta-glucuronidase reaction product export Benzoate | benzoate [cytosol] => benzoate [extracellular space] | several | - | - | -
Calcium transport via proton antiport, irreversible | calcium(2+) [extracellular space] + proton [cytosol] => calcium(2+) [cytosol] + proton [extracellular space] | several | - | BCERE0004_RS02095 or WP_000482144.1 | -
cadmium transport out via ABC system | ATP [cytosol] + Cadmium [cytosol] + Water [cytosol] => ADP [cytosol] + Cadmium [extracellular space] + proton [cytosol] + hydrogenphosphate [cytosol] | several | 3.6.3.3, 3.6.3.46 | BCERE0004_RS17970 or BCERE0004_RS02140 | -
cadmium transport out via antiport, reversible | Cadmium [cytosol] + proton [extracellular space] + potassium [extracellular space] <=> Cadmium [extracellular space] + proton [cytosol] + potassium [cytosol] | several | - | BCERE0004_RS08265 | -
potassium transport via uniport reversible (facilitated diffusion) | potassium [extracellular space] <=> potassium [cytosol] | several | - | - | -
potassium proton antiporter irreversible | proton [extracellular space] + potassium [cytosol] => proton [cytosol] + potassium [extracellular space] | several | - | BCERE0004_RS19275 | -
H+/K+ Gastric/Non-Gastric P-ATPase And ABC ATPase | ATP [cytosol] + Water [cytosol] + potassium [extracellular space] => ADP [cytosol] + proton [extracellular space] + potassium [cytosol] + hydrogenphosphate [cytosol] | several | 3.6.3.10, 3.6.3.12 | BCERE0004_RS04520 or BCERE0004_RS04525 or BCERE0004_RS04515 | -
Zinc transport out via antiport | proton [extracellular space] + potassium [extracellular space] + Zinc [cytosol] <=> proton [cytosol] + potassium [cytosol] + Zinc [extracellular space] | several | - | BCERE0004_RS08265 | -
zinc transport via ABC system | ATP [cytosol] + Water [cytosol] + Zinc [extracellular space] => ADP [cytosol] + proton [cytosol] + hydrogenphosphate [cytosol] + Zinc [cytosol] | several | 3.6.3.5 | BCERE0004_RS20845 and BCERE0004_RS09585 and BCERE0004_RS20850 | -
cellobiose transport via PEPPyr PTS | cellobiose [extracellular space] + Phosphoenolpyruvate [cytosol] => 6-Phospho-beta-D-glucosyl-(1,4)-D-glucose [cytosol] + Pyruvate [cytosol] | several | - | ((BCERE0004_RS25420 or BCERE0004_RS04255 or BCERE0004_RS25385) and (BCERE0004_RS25425 or BCERE0004_RS04245 or BCERE0004_RS25390)) or (BCERE0004_RS25395 or BCERE0004_RS25430 or BCERE0004_RS04250) | -
L-cysteinylglycine transport via ABC system | ATP [cytosol] + L-cysteinylglycine [extracellular space] + Water [cytosol] => ADP [cytosol] + L-cysteinylglycine [cytosol] + proton [cytosol] + hydrogenphosphate [cytosol] | several | - | (BCERE0004_RS05680 or BCERE0004_RS01180) or (BCERE0004_RS04200 or BCERE0004_RS05670 or BCERE0004_RS11295 or BCERE0004_RS10745 or BCERE0004_RS00835) or (BCERE0004_RS05675 or BCERE0004_RS01175 or BCERE0004_RS03300) or (BCERE0004_RS13470 or BCERE0004_RS05690 or BCERE0004_RS17285 or BCERE0004_RS08600 or BCERE0004_RS01155 or BCERE0004_RS17290 or BCERE0004_RS17280 or BCERE0004_RS09615 or BCERE0004_RS04020 or BCERE0004_RS05660 or BCERE0004_RS03320 or BCERE0004_RS00820 or BCERE0004_RS00785 or BCERE0004_RS08690 or BCERE0004_RS00790) | -
choline transport via proton symport, reversible | Choline [extracellular space] + proton [extracellular space] <=> Choline [cytosol] + proton [cytosol] | several | - | BCERE0004_RS26625 | -
citrate transport in via proton symport | Citrate [extracellular space] + proton [extracellular space] => Citrate [cytosol] + proton [cytosol] | several | - | - | -
CO2 Transporter via Diffusion | Carbon dioxide [extracellular space] <=> Carbon dioxide [cytosol] | several | - | - | -
cobalt transport in/out via permease (no H+) | Co2+ [cytosol] <=> Co2+ [extracellular space] | several | - | BCERE0004_RS19845 or BCERE0004_RS09660 or BCERE0004_RS15000 or WP_002003436.1 | -
Crotono-betaine ABC transport | ATP [cytosol] + crotonobetaine [extracellular space] + Water [cytosol] => ADP [cytosol] + crotonobetaine [cytosol] + proton [cytosol] + hydrogenphosphate [cytosol] | several | - | (BCERE0004_RS13190 or BCERE0004_RS10795) and (BCERE0004_RS13185 or BCERE0004_RS10800) and (BCERE0004_RS10800 or BCERE0004_RS13195) | -
L-cysteine reversible transport via proton symport | L-cysteine [extracellular space] + proton [extracellular space] <=> L-cysteine [cytosol] + proton [cytosol] | several | - | - | -
Cytidine Transport in via Proton Symport, Reversible | Cytidine [extracellular space] + proton [extracellular space] <=> Cytidine [cytosol] + proton [cytosol] | several | - | BCERE0004_RS25545 | -
deoxyadenosine transport in via proton symport reversible | 2-deoxyadenosine [extracellular space] + proton [extracellular space] <=> 2-deoxyadenosine [cytosol] + proton [cytosol] | several | - | BCERE0004_RS25545 and unknown gene | -
deoxycytidine transport in via proton symport reversible | Deoxycytidine [extracellular space] + proton [extracellular space] <=> Deoxycytidine [cytosol] + proton [cytosol] | several | - | BCERE0004_RS25545 | -
Dextrin uptake via ABC transporter | ATP [cytosol] + Dextrin [extracellular space] + Water [cytosol] => ADP [cytosol] + Dextrin [cytosol] + proton [cytosol] + hydrogenphosphate [cytosol] | several | - | - | -
Gemcitabine (2,2-difluorodeoxycytidine) Purine nucleoside ABC transporter | ATP [cytosol] + Gemcitabine [extracellular space] + Water [cytosol] => ADP [cytosol] + Gemcitabine [cytosol] + proton [cytosol] + hydrogenphosphate [cytosol] | several | - | - | -
2,2-Difluorodeoxyuridine export | 2,2-Difluorodeoxyuridine [cytosol] => 2,2-Difluorodeoxyuridine [extracellular space] | several | - | - | -
deoxyguanosine transport in via proton symport | Deoxyguanosine [extracellular space] + proton [extracellular space] => Deoxyguanosine [cytosol] + proton [cytosol] | several | - | BCERE0004_RS25545 | -
deoxyinosine transport in via proton symport | Deoxyinosine [extracellular space] + proton [extracellular space] => Deoxyinosine [cytosol] + proton [cytosol] | several | - | BCERE0004_RS25545 | -
Deoxyribose transport via ABC system | ATP [cytosol] + 2-deoxy-D-ribose [extracellular space] + Water [cytosol] => ADP [cytosol] + 2-deoxy-D-ribose [cytosol] + proton [cytosol] + hydrogenphosphate [cytosol] | several | - | BCERE0004_RS03270 and BCERE0004_RS03260 and BCERE0004_RS03265 and BCERE0004_RS03255 | -
deoxyuridine transport in via proton symport | Deoxyuridine [extracellular space] + proton [extracellular space] => Deoxyuridine [cytosol] + proton [cytosol] | several | - | BCERE0004_RS25545 | -
D-Lactate Transport via Proton Symport | proton [extracellular space] + D-lactate [extracellular space] <=> proton [cytosol] + D-lactate [cytosol] | several | - | - | -
ethanesulfonate transport via ABC system | ATP [cytosol] + ethanesulfonate [extracellular space] + Water [cytosol] => ADP [cytosol] + ethanesulfonate [cytosol] + proton [cytosol] + hydrogenphosphate [cytosol] | several | - | BCERE0004_RS13655 and BCERE0004_RS13660 and BCERE0004_RS13665 | -
ethanol reversible transport via proton symport | Ethanol [extracellular space] + proton [extracellular space] <=> Ethanol [cytosol] + proton [cytosol] | several | - | - | -
5-fluorocytosine transport via Faciliated Diffusion | 5-Fluorocytosine [extracellular space] <=> 5-Fluorocytosine [cytosol] | several | - | - | -
iron (II) transport via ABC system | ATP [cytosol] + Fe2+ [extracellular space] + Water [cytosol] => ADP [cytosol] + Fe2+ [cytosol] + proton [cytosol] + hydrogenphosphate [cytosol] | several | - | BCERE0004_RS03040 or BCERE0004_RS23665 or BCERE0004_RS03035 | -
iron (III) transport via ABC system | ATP [cytosol] + Fe3+ [extracellular space] + Water [cytosol] => ADP [cytosol] + Fe3+ [cytosol] + proton [cytosol] + hydrogenphosphate [cytosol] | several | 3.6.3.30 | - | -
Ferrichrome transport via ABC module | ATP [cytosol] + Ferrichrome [extracellular space] + Water [cytosol] => ADP [cytosol] + Ferrichrome [cytosol] + proton [cytosol] + hydrogenphosphate [cytosol] | several | - | unknown genes and (BCERE0004_RS16700 or BCERE0004_RS01790 or BCERE0004_RS26320) and unknown gene | -
iron (III) dicitrate transport via ABC system | ATP [cytosol] + 2 Citrate [extracellular space] + Fe3+ [extracellular space] + Water [cytosol] => ADP [cytosol] + 2 Citrate [cytosol] + Fe3+ [cytosol] + proton [cytosol] + hydrogenphosphate [cytosol] | several | - | BCERE0004_RS16695 or BCERE0004_RS10680 | -
Folate Transport by ABCa11 | ATP [cytosol] + Folate [cytosol] + Water [cytosol] => ADP [cytosol] + Folate [extracellular space] + proton [cytosol] + hydrogenphosphate [cytosol] | several | - | 526970.3.2900_27.peg | -
formate transport in via proton symport | Formate [extracellular space] + proton [extracellular space] <=> Formate [cytosol] + proton [cytosol] | several | - | BCERE0004_RS17200 or BCERE0004_RS17960 | -
D-fructose transport via PEP:Pyr PTS | D-Fructose [extracellular space] + Phosphoenolpyruvate [cytosol] => D-Fructose 1-phosphate [cytosol] + Pyruvate [cytosol] | several | - | BCERE0004_RS17910 and BCERE0004_RS19580 and BCERE0004_RS17910 and unknown gene and BCERE0004_RS17910 | -
Transport of D-Fructose via Uniport | D-Fructose [extracellular space] <=> D-Fructose [cytosol] | several | - | - | -
Galactitol transport via PEP:Pyr PTS | galactitol [extracellular space] + Phosphoenolpyruvate [cytosol] => Galactitol 1-phosphate [cytosol] + Pyruvate [cytosol] | several | - | unknown genes and BCERE0004_RS19580 | -
D-glucosamine transport via PEP:Pyr PTS | D-Glucosamine [extracellular space] + Phosphoenolpyruvate [cytosol] => D-Glucosamine 6-phosphate [cytosol] + Pyruvate [cytosol] | several | - | unknown gene and BCERE0004_RS19580 | -
gbbtn[c] ABC transport | ATP [cytosol] + gamma-butyrobetaine [extracellular space] + Water [cytosol] => ADP [cytosol] + gamma-butyrobetaine [cytosol] + proton [cytosol] + hydrogenphosphate [cytosol] | several | - | (BCERE0004_RS13190 or BCERE0004_RS10795) and (BCERE0004_RS13185 or BCERE0004_RS10800) and (BCERE0004_RS13195 or BCERE0004_RS10800) | -
Glycoaldehydye reversible transport | glycolaldehyde [extracellular space] <=> glycolaldehyde [cytosol] | several | - | - | -
D-gluconate transport via proton symport, reversible | D-gluconate [extracellular space] + proton [extracellular space] <=> D-gluconate [cytosol] + proton [cytosol] | several | - | BCERE0004_RS00940 | -
D-glucose transport via ABC system | ATP [cytosol] + D-glucose [extracellular space] + Water [cytosol] => ADP [cytosol] + D-glucose [cytosol] + proton [cytosol] + hydrogenphosphate [cytosol] | several | 3.6.3.17 | - | -
D-glucose transport via PEP:Pyr PTS | D-glucose [extracellular space] + Phosphoenolpyruvate [cytosol] => D-Glucose 6-phosphate [cytosol] + Pyruvate [cytosol] | several | - | unknown genes and BCERE0004_RS26010) or (BCERE0004_RS26010 and unknown genes and BCERE0004_RS19580 and unknown gene) or (BCERE0004_RS01920 and BCERE0004_RS01920) | -
D-glucose transport in via proton symport | D-glucose [extracellular space] + proton [extracellular space] => D-glucose [cytosol] + proton [cytosol] | several | - | BCERE0004_RS15635 | -
L-glutamine transport via ABC system | ATP [cytosol] + L-glutamine [extracellular space] + Water [cytosol] => ADP [cytosol] + L-glutamine [cytosol] + proton [cytosol] + hydrogenphosphate [cytosol] | several | 3.6.3.21 | 526970.3.1868_26.peg | -
Transport of L-Glutamine  via Sodium Symport, Reversible | L-glutamine [extracellular space] + Sodium [extracellular space] => L-glutamine [cytosol] + Sodium [cytosol] | several | - | BCERE0004_RS14955 | -
L-glutamate transport via proton symport, reversible | L-glutamate [extracellular space] + proton [extracellular space] <=> L-glutamate [cytosol] + proton [cytosol] | several | - | BCERE0004_RS06670 or (BCERE0004_RS06795 or BCERE0004_RS08450) | -
Glycyl-L-asparagine transport via ABC system | ATP [cytosol] + Glycyl-L-asparagine [extracellular space] + Water [cytosol] => ADP [cytosol] + Glycyl-L-asparagine [cytosol] + proton [cytosol] + hydrogenphosphate [cytosol] | several | - | (BCERE0004_RS05680 or BCERE0004_RS01180) or (BCERE0004_RS11295 or BCERE0004_RS05670 or BCERE0004_RS04200 or BCERE0004_RS00835 or BCERE0004_RS10745) or (BCERE0004_RS03300 or BCERE0004_RS01175 or BCERE0004_RS05675) or (BCERE0004_RS00785 or BCERE0004_RS08690 or BCERE0004_RS00790 or BCERE0004_RS04020 or BCERE0004_RS05660 or BCERE0004_RS03320 or BCERE0004_RS00820 or BCERE0004_RS17290 or BCERE0004_RS17280 or BCERE0004_RS09615 or BCERE0004_RS01155 or BCERE0004_RS08600 or BCERE0004_RS13470 or BCERE0004_RS05690 or BCERE0004_RS17285) | -
Glycyl-L-aspartate transport via ABC system | ATP [cytosol] + Glycyl-L-aspartate [extracellular space] + Water [cytosol] => ADP [cytosol] + Glycyl-L-aspartate [cytosol] + proton [cytosol] + hydrogenphosphate [cytosol] | several | - | (BCERE0004_RS01180 or BCERE0004_RS05680) or (BCERE0004_RS10745 or BCERE0004_RS00835 or BCERE0004_RS04200 or BCERE0004_RS05670 or BCERE0004_RS11295) or (BCERE0004_RS03300 or BCERE0004_RS05675 or BCERE0004_RS01175) or (BCERE0004_RS09615 or BCERE0004_RS17290 or BCERE0004_RS17280 or BCERE0004_RS00820 or BCERE0004_RS03320 or BCERE0004_RS04020 or BCERE0004_RS05660 or BCERE0004_RS00790 or BCERE0004_RS08690 or BCERE0004_RS00785 or BCERE0004_RS17285 or BCERE0004_RS05690 or BCERE0004_RS13470 or BCERE0004_RS08600 or BCERE0004_RS01155) | -
Glycine betaine transport via ABC system | ATP [cytosol] + glycine betaine [extracellular space] + Water [cytosol] => ADP [cytosol] + glycine betaine [cytosol] + proton [cytosol] + hydrogenphosphate [cytosol] | several | - | ((BCERE0004_RS13185 or BCERE0004_RS10800) and (BCERE0004_RS13190 or BCERE0004_RS10795) and (BCERE0004_RS10800 or BCERE0004_RS13195)) or (BCERE0004_RS10795 or BCERE0004_RS13190) | -
Glycine betaine transport via proton symport, reversible | glycine betaine [extracellular space] + proton [extracellular space] <=> glycine betaine [cytosol] + proton [cytosol] | several | - | BCERE0004_RS25565 or BCERE0004_RS02990 | -
glycerol-3-phosphate transport in via proton symport irreversible | Glycerol 3-phosphate [extracellular space] + proton [extracellular space] => Glycerol 3-phosphate [cytosol] + proton [cytosol] | several | - | BCERE0004_RS03295 or WP_000466375.1 | -
Gly-Cys ABC transporter | ATP [cytosol] + Gly-Cys [extracellular space] + Water [cytosol] => ADP [cytosol] + Gly-Cys [cytosol] + proton [cytosol] + hydrogenphosphate [cytosol] | several | - | (BCERE0004_RS05680 or BCERE0004_RS01180) or (BCERE0004_RS00835 or BCERE0004_RS10745 or BCERE0004_RS11295 or BCERE0004_RS05670 or BCERE0004_RS04200) or (BCERE0004_RS03300 or BCERE0004_RS01175 or BCERE0004_RS05675) or (BCERE0004_RS08690 or BCERE0004_RS00790 or BCERE0004_RS00785 or BCERE0004_RS03320 or BCERE0004_RS00820 or BCERE0004_RS05660 or BCERE0004_RS04020 or BCERE0004_RS09615 or BCERE0004_RS17280 or BCERE0004_RS17290 or BCERE0004_RS01155 or BCERE0004_RS08600 or BCERE0004_RS17285 or BCERE0004_RS05690 or BCERE0004_RS13470) | -
Glycerol Transport via Channel | Glycerol [cytosol] <=> Glycerol [extracellular space] | several | - | BCERE0004_RS05015 | -
Glycyl-L-glutamine transport via ABC system | ATP [cytosol] + Glycyl-L-glutamine [extracellular space] + Water [cytosol] => ADP [cytosol] + Glycyl-L-glutamine [cytosol] + proton [cytosol] + hydrogenphosphate [cytosol] | several | - | (BCERE0004_RS01180 or BCERE0004_RS05680) or (BCERE0004_RS11295 or BCERE0004_RS05670 or BCERE0004_RS04200 or BCERE0004_RS00835 or BCERE0004_RS10745) or (BCERE0004_RS03300 or BCERE0004_RS05675 or BCERE0004_RS01175) or (BCERE0004_RS00785 or BCERE0004_RS00790 or BCERE0004_RS08690 or BCERE0004_RS04020 or BCERE0004_RS05660 or BCERE0004_RS03320 or BCERE0004_RS00820 or BCERE0004_RS17280 or BCERE0004_RS17290 or BCERE0004_RS09615 or BCERE0004_RS01155 or BCERE0004_RS08600 or BCERE0004_RS13470 or BCERE0004_RS05690 or BCERE0004_RS17285) | -